# Cardiolipin Biosynthesis CL(18:2(9Z,12Z)/18:2(9Z,12Z)/18:0/14:0) (SMP0217647)

Organism: Homo sapiens
Category: Metabolite Pathway / Metabolic

## Summary
Cardiolipin (CL) is an important component of the inner mitochondrial membrane where it constitutes about 20% of the total lipid composition. It is essential for the optimal function of numerous enzymes that are involved in mitochondrial energy metabolism (Wikipedia). Cardiolipin biosynthesis occurs mainly in the mitochondria, but there also exists an alternative synthesis route for CDP-diacylglycerol that takes place in the endoplasmic reticulum. This second route may supplement this pathway. All membrane-localized enzymes are coloured dark green in the image. First, dihydroxyacetone phosphate (or glycerone phosphate) from glycolysis is used by the cytosolic enzyme glycerol-3-phosphate dehydrogenase [NAD(+)] to synthesize sn-glycerol 3-phosphate. Second, the mitochondrial outer membrane enzyme glycerol-3-phosphate acyltransferase esterifies an acyl-group to the sn-1 position of sn-glycerol 3-phosphate to form 1-acyl-sn-glycerol 3-phosphate (lysophosphatidic acid or LPA). Third, the enzyme 1-acyl-sn-glycerol-3-phosphate acyltransferase converts LPA into phosphatidic acid (PA or 1,2-diacyl-sn-glycerol 3-phosphate) by esterifying an acyl-group to the sn-2 position of the glycerol backbone. PA is then transferred to the inner mitochondrial membrane to continue cardiolipin synthesis. Fourth, magnesium-dependent phosphatidate cytidylyltransferase catalyzes the conversion of PA into CDP-diacylglycerol. Fifth, CDP-diacylglycerol--glycerol-3-phosphate 3-phosphatidyltransferase synthesizes phosphatidylglycerophosphate (PGP). Sixth, phosphatidylglycerophosphatase and protein-tyrosine phosphatase dephosphorylates PGP to form phosphatidylglycerol (PG). Last, cardiolipin synthase catalyzes the synthesis of cardiolipin by transferring a phosphatidyl group from a second CDP-diacylglycerol to PG. It requires a divalent metal cation cofactor.

## References
PMID 16678169, PMID 21173190, PMID 22409430, PMID 16460752, PMID 24549054, PMID 7772607, PMID 14702039, PMID 17974005